Heme synthesis in Staphylococcus aureus subsp aureus 21262
Subsystem of AGORA2 Staphylococcus aureus subsp aureus 21262, a genome-scale metabolic model of Staphylococcus aureus subsp aureus 21262, version 2.01. It holds 10 reactions and 10 genes.

1. glutamate-1-semialdehyde aminotransferase, EC 5.4.3.8
   L-Glutamate 1-semialdehyde ⇌ 5-Amino-4-oxopentanoate  (cytosol)
   Genes: SA21262_RS15700 or SA21262_RS11070

2. Porphobilinogen Synthase, EC 4.2.1.24
   2 5-Amino-4-oxopentanoate → 2 H2O + H+ + Porphobilinogen  (cytosol)
   Genes: SA21262_RS11075

3. Hydroxymethylbilane Synthase, EC 2.5.1.61, 4.3.1.8
   H2O + 4 Porphobilinogen → Hydroxymethylbilane + 4 Ammonium  (cytosol)
   Genes: SA21262_RS11085

4. Uroporphyrinogen-Iii Synthase, EC 4.2.1.75
   Hydroxymethylbilane → H2O + Uroporphyrinogen III  (cytosol)
   Genes: SA21262_RS11080

5. Uroporphyrinogen Decarboxylase (Uroporphyrinogen Iii), EC 4.1.1.37
   4 H+ + Uroporphyrinogen III → 4 CO2 + Coproporphyrinogen III  (cytosol)
   Genes: SA21262_RS09525

6. Coproporphyrinogen Oxidase (O2 Required), EC 1.3.3.3
   Coproporphyrinogen III + 2 H+ + O2 → 2 CO2 + 2 H2O + Protoporphyrinogen IX  (cytosol)
   Genes: SA21262_RS10710

7. protoporphyrin hydrolase, EC 1.3.3.4
   3 O2 + 2 Protoporphyrinogen IX → 6 H2O + 2 Protoporphyrin  (cytosol)
   Genes: SA21262_RS09535

8. Ferrochelatase, Cytosol
   Fe2+ + Protoporphyrin → 2 H+ + Protoheme  (cytosol)
   Genes: SA21262_RS09530

9. Heme O synthase, EC 2.5.1.-
   Farnesyl diphosphate + H2O + Protoheme → Heme O + Diphosphate  (cytosol)
   Genes: SA21262_RS13770

10. uroporphyrinogen decarboxylase (uroporphyrinogen I), EC 4.1.1.37
   UroporphyrinogenI + 4 H+ → 4 CO2 + Coproporphyrinogen I  (cytosol)
   Genes: SA21262_RS09525

Genes: SA21262_RS10710, SA21262_RS09530, SA21262_RS15700, SA21262_RS11070, SA21262_RS13770, SA21262_RS11085, SA21262_RS11075, SA21262_RS09535, SA21262_RS11080, SA21262_RS09525